Leptolyngbya_sp.O-77 (paromita98/RECONSTRUCTION-OF-GENOME-SCALE-METABOLIC-MODEL): IMPSYN-HIGH-HCO3
Organism: an organism or community that the file does not name
6 reactions and 5 genes.

reaction | equation | compartment | EC | gene rule | PMID
N6-(1,2-dicarboxyethyl)AMP AMP-lyase (fumarate-forming) | Adenylosuccinate <-> AMP + Fumarate | cytosol | 4.3.2.2 | NZ_AP017367_1_4477115_4478398 | -
1-(5'-Phosphoribosyl)-5-amino-4-(N-succinocarboxamide)-imidazole AMP-lyase | SAICAR <-> H+ + Fumarate + AICAR | cytosol | 4.3.2.2 | NZ_AP017367_1_4477115_4478398 | -
10-Formyltetrahydrofolate:5'-phosphoribosyl-5-amino-4-imidazolecarboxamide formyltransferase | 10-Formyltetrahydrofolate + AICAR <-> Tetrahydrofolate + FAICAR | cytosol | 2.1.2.3 | NZ_AP017367_1_1012037_1013605 | -
IMP 1,2-hydrolase (decyclizing) | H2O + IMP <-> FAICAR | cytosol | 3.5.4.10 | NZ_AP017367_1_1012037_1013605 | -
NCAIR synthetase and NCAIR mutase | ATP + H2CO3 + AIR -> Phosphate + H+ + ADP + 5'-Phosphoribosyl-4-carboxy-5-aminoimidazole | cytosol | - | NZ_AP017367_1_3031854_3031117 or NZ_AP017367_1_691138_690038 | -
1-(5-Phosphoribosyl)-5-amino-4-carboxyimidazole:L-aspartate ligase (ADP-forming) | ATP + L-Aspartate + 5'-Phosphoribosyl-4-carboxy-5-aminoimidazole -> Phosphate + H+ + ADP + SAICAR | cytosol | 6.3.2.6 | NZ_AP017367_1_264241_263543 | -